A KEGG organism pathway
Organism: Sediminibacillus dalangtanensis (Prokaryotes > Bacteria > Bacilli > Sediminibacillus)
The steps and any description are KEGG's general ones. This genome's genes are matched to them by orthology.

[Reaction sequence 1]
Step 1: ADP => dADP. dADP + Thioredoxin disulfide + H2O <=> Thioredoxin + ADP (R02017, EC 1.17.4.1). Catalysed by ribonucleoside-diphosphate reductase alpha chain: ERJ70_01325, ERJ70_11150; ribonucleoside-diphosphate reductase beta chain: ERJ70_01330, ERJ70_18820.
Step 2: dADP <=> dATP. ATP + dADP <=> ADP + dATP (R01137, EC 2.7.4.6). Catalysed by nucleoside-diphosphate kinase: ERJ70_10300.
Step 3: New starting compound: GDP => dGDP. dGDP + Thioredoxin disulfide + H2O <=> GDP + Thioredoxin (R02019, EC 1.17.4.1). Catalysed by ribonucleoside-diphosphate reductase alpha chain: ERJ70_01325, ERJ70_11150; ribonucleoside-diphosphate reductase beta chain: ERJ70_01330, ERJ70_18820.
Step 4: dGDP <=> dGTP. ATP + dGDP <=> ADP + dGTP (R01857, EC 2.7.4.6). Catalysed by nucleoside-diphosphate kinase: ERJ70_10300.
Step 5: New starting compound: CDP => dCDP. dCDP + Thioredoxin disulfide + H2O <=> Thioredoxin + CDP (R02024, EC 1.17.4.1). Catalysed by ribonucleoside-diphosphate reductase alpha chain: ERJ70_01325, ERJ70_11150; ribonucleoside-diphosphate reductase beta chain: ERJ70_01330, ERJ70_18820.
Step 6: dCDP <=> dCTP. ATP + dCDP <=> ADP + dCTP (R02326, EC 2.7.4.6). Catalysed by nucleoside-diphosphate kinase: ERJ70_10300.
Step 7: New starting compound: UDP <=> dUDP. dUDP + Thioredoxin disulfide + H2O <=> Thioredoxin + UDP (R02018, EC 1.17.4.1). Catalysed by ribonucleoside-diphosphate reductase alpha chain: ERJ70_01325, ERJ70_11150; ribonucleoside-diphosphate reductase beta chain: ERJ70_01330, ERJ70_18820.
Step 8: dUDP <=> dUTP. ATP + dUDP <=> ADP + dUTP (R02331, EC 2.7.4.6). Catalysed by nucleoside-diphosphate kinase: ERJ70_10300.

[Reaction sequence 2]
Step 1: IMP => Xanthosine 5'-phosphate. IMP + NAD+ + H2O <=> Xanthosine 5'-phosphate + NADH + H+ (R01130, EC 1.1.1.205). Catalysed by IMP dehydrogenase: guaB (ERJ70_19115).
Step 2: Xanthosine 5'-phosphate => GMP. ATP + Xanthosine 5'-phosphate + Ammonia <=> AMP + Diphosphate + GMP (R01230, EC 6.3.5.2). Catalysed by GMP synthase (glutamine-hydrolysing): guaA (ERJ70_02040). Alternatively: ATP + Xanthosine 5'-phosphate + L-Glutamine + H2O <=> AMP + Diphosphate + GMP + L-Glutamate (R01231, EC 6.3.5.2). Catalysed by GMP synthase (glutamine-hydrolysing): guaA.
Step 3: GMP <=> GDP. ATP + GMP <=> ADP + GDP (R00332, EC 2.7.4.8). Catalysed by guanylate kinase: ERJ70_08645.
Step 4: GDP <=> GTP. ATP + GDP <=> ADP + GTP (R00330, EC 2.7.4.6). Catalysed by nucleoside-diphosphate kinase: ERJ70_10300.

[Reaction sequence 3]
Step 1: UMP <=> UDP. ATP + UMP <=> ADP + UDP (R00158, EC 2.7.4.22). Catalysed by uridylate kinase: ERJ70_09070.
Step 2: UDP <=> UTP. ATP + UDP <=> ADP + UTP (R00156, EC 2.7.4.6). Catalysed by nucleoside-diphosphate kinase: ERJ70_10300.
Step 3: UTP => CTP. ATP + UTP + Ammonia <=> ADP + Orthophosphate + CTP (R00571, EC 6.3.4.2). Catalysed by CTP synthase: ERJ70_17290. Alternatively: ATP + UTP + L-Glutamine + H2O <=> ADP + Orthophosphate + CTP + L-Glutamate (R00573, EC 6.3.4.2). Catalysed by CTP synthase: ERJ70_17290.
Step 4: CTP <=> CDP. ATP + CDP <=> ADP + CTP (R00570, EC 2.7.4.6). Catalysed by nucleoside-diphosphate kinase: ERJ70_10300.

[Reaction sequence 4]
Step 1: IMP => N6-(1,2-Dicarboxyethyl)-AMP. GTP + IMP + L-Aspartate <=> GDP + Orthophosphate + N6-(1,2-Dicarboxyethyl)-AMP (R01135, EC 6.3.4.4). Catalysed by adenylosuccinate synthase: ERJ70_18900.
Step 2: N6-(1,2-Dicarboxyethyl)-AMP => AMP. N6-(1,2-Dicarboxyethyl)-AMP <=> Fumarate + AMP (R01083, EC 4.3.2.2). Catalysed by adenylosuccinate lyase: purB (ERJ70_02075).
Step 3: AMP <=> ADP. ATP + AMP <=> 2 ADP (R00127, EC 2.7.4.3). Catalysed by adenylate kinase: ERJ70_00220.
Step 4: ADP <=> ATP. ATP + NDP <=> ADP + Nucleoside triphosphate (R00331, EC 2.7.4.6). Catalysed by nucleoside-diphosphate kinase: ERJ70_10300.

[Reaction sequence 5 (genes listed for only part of it)]
Step 1: UDP <=> dUDP. Reaction R02018 (ERJ70_01325, ERJ70_11150, ERJ70_01330, ERJ70_18820), as in step 7 of reaction sequence 1.
Step 2: dUDP <=> dUTP. Reaction R02331 (ERJ70_10300), as in step 8 of reaction sequence 1.
Step 3: dUTP => dUMP. Reaction R02100. No gene is listed for this step.
Step 4: dUMP => dTMP. dUMP + 5,10-Methylenetetrahydrofolate <=> Dihydrofolate + dTMP (R02101, EC 2.1.1.45). Catalysed by thymidylate synthase: ERJ70_10005.
Step 5: dTMP => dTDP. ATP + dTMP <=> ADP + dTDP (R02094, EC 2.7.4.9). Catalysed by dTMP kinase: ERJ70_19300.
Step 6: dTDP <=> dTTP. ATP + dTDP <=> ADP + dTTP (R02093, EC 2.7.4.6). Catalysed by nucleoside-diphosphate kinase: ERJ70_10300.

[Reaction sequence 6 (genes listed for only part of it)]
Step 1: AMP => IMP. Reaction R00181. No gene is listed for this step.
Step 2: IMP => Inosine. IMP + H2O <=> Inosine + Orthophosphate (R01126, EC 3.1.3.5). Catalysed by 5'-nucleotidase: ERJ70_16640.
Step 3: From the substrate of step 1: AMP => Adenosine. AMP + H2O <=> Adenosine + Orthophosphate (R00183, EC 3.1.3.5). Catalysed by 5'-nucleotidase: ERJ70_16640.
Step 4: Adenosine => Inosine. Adenosine + H2O <=> Inosine + Ammonia (R01560, EC 3.5.4.4). Catalysed by adenosine deaminase: add (ERJ70_15645); purine-nucleoside/S-methyl-5'-thioadenosine phosphorylase / adenosine deaminase: pgeF (ERJ70_08520).
Step 5: Inosine <=> Hypoxanthine. Inosine + Orthophosphate <=> Hypoxanthine + alpha-D-Ribose 1-phosphate (R01863, EC 2.4.2.1). Catalysed by purine-nucleoside phosphorylase: ERJ70_10645; purine-nucleoside phosphorylase: deoD (ERJ70_13285); purine-nucleoside/S-methyl-5'-thioadenosine phosphorylase / adenosine deaminase: pgeF.
Step 6: Hypoxanthine => Xanthine. Reaction R01768 or R01769. No gene is listed for this step.
Step 7: Xanthine => Urate. Reaction R02103 or R02107. No gene is listed for this step.

[Reaction sequence 7 (genes listed for only part of it)]
Step 1: GMP => Guanosine. GMP + H2O <=> Guanosine + Orthophosphate (R01227, EC 3.1.3.5). Catalysed by 5'-nucleotidase: ERJ70_16640.
Step 2: Guanosine <=> Guanine. Guanosine + Orthophosphate <=> Guanine + alpha-D-Ribose 1-phosphate (R02147, EC 2.4.2.1). Catalysed by purine-nucleoside phosphorylase: ERJ70_10645; purine-nucleoside phosphorylase: deoD; purine-nucleoside/S-methyl-5'-thioadenosine phosphorylase / adenosine deaminase: pgeF.
Step 3: Guanine => Xanthine. Guanine + H2O <=> Xanthine + Ammonia (R01676, EC 3.5.4.3). Catalysed by guanine deaminase: ERJ70_14960.
Step 4: Xanthine => Urate. Reaction R02103 or R02107. No gene is listed for this step.

[Further reactions]
- Adenine <=> AMP. AMP + Diphosphate <=> Adenine + 5-Phospho-alpha-D-ribose 1-diphosphate (R00190, EC 2.4.2.7). Catalysed by adenine phosphoribosyltransferase: ERJ70_11875.
- Adenine => Hypoxanthine. Adenine + H2O <=> Hypoxanthine + Ammonia (R01244, EC 3.5.4.2). Catalysed by adenine deaminase: ERJ70_02125.
- Hypoxanthine => IMP. IMP + Diphosphate <=> Hypoxanthine + 5-Phospho-alpha-D-ribose 1-diphosphate (R01132, EC 2.4.2.8). Catalysed by hypoxanthine phosphoribosyltransferase: hpt (ERJ70_19565).
- GMP => IMP. IMP + Ammonia + NADP+ <=> GMP + NADPH + H+ (R01134, EC 1.7.1.7). Catalysed by GMP reductase: guaC (ERJ70_07095).
- Deoxyguanosine => dGMP. ATP + Deoxyguanosine <=> ADP + dGMP (R01967, EC 2.7.1.113). Catalysed by deoxyguanosine kinase: ERJ70_19175.
- dGMP => Deoxyguanosine. dGMP + H2O <=> Deoxyguanosine + Orthophosphate (R01968, EC 3.1.3.5). Catalysed by 5'-nucleotidase: ERJ70_16640.
- Deoxyguanosine <=> Guanine. Deoxyguanosine + Orthophosphate <=> Guanine + 2-Deoxy-D-ribose 1-phosphate (R01969, EC 2.4.2.1). Catalysed by purine-nucleoside phosphorylase: ERJ70_10645; purine-nucleoside phosphorylase: deoD.
- Guanine => GMP. GMP + Diphosphate <=> Guanine + 5-Phospho-alpha-D-ribose 1-diphosphate (R01229, EC 2.4.2.22, 2.4.2.8). Catalysed by hypoxanthine phosphoribosyltransferase: hpt; xanthine phosphoribosyltransferase: ERJ70_15785.
- dGMP <=> dGDP. ATP + dGMP <=> ADP + dGDP (R02090, EC 2.7.4.8). Catalysed by guanylate kinase: ERJ70_08645.
- Uracil => UMP. UMP + Diphosphate <=> Uracil + 5-Phospho-alpha-D-ribose 1-diphosphate (R00966, EC 2.4.2.9). Catalysed by uracil phosphoribosyltransferase: ERJ70_17180; pyrimidine operon attenuation protein / uracil phosphoribosyltransferase: pyrR (ERJ70_08565).
- UMP => Uridine. UMP + H2O <=> Uridine + Orthophosphate (R00963, EC 3.1.3.5). Catalysed by 5'-nucleotidase: ERJ70_16640.
- Uridine => UMP. ATP + Uridine <=> ADP + UMP (R00964, EC 2.7.1.48). Catalysed by uridine kinase: ERJ70_11765.
- Uridine => UMP. GTP + Uridine <=> GDP + UMP (R00968, EC 2.7.1.48). Catalysed by uridine kinase: ERJ70_11765.
- Uridine <=> Uracil. Uridine + Orthophosphate <=> Uracil + alpha-D-Ribose 1-phosphate (R01876, EC 2.4.2.2). Catalysed by pyrimidine-nucleoside phosphorylase: ERJ70_10640.
- CMP => Cytidine. CMP + H2O <=> Cytidine + Orthophosphate (R00511, EC 3.1.3.5). Catalysed by 5'-nucleotidase: ERJ70_16640.
- Cytidine => CMP. ATP + Cytidine <=> ADP + CMP (R00513, EC 2.7.1.48). Catalysed by uridine kinase: ERJ70_11765.
- CMP <=> CDP. ATP + CMP <=> ADP + CDP (R00512, EC 2.7.4.25). Catalysed by CMP/dCMP kinase: ERJ70_10385.
- Cytidine => CMP. GTP + Cytidine <=> GDP + CMP (R00517, EC 2.7.1.48). Catalysed by uridine kinase: ERJ70_11765.
- Cytidine => Uridine. Cytidine + H2O <=> Uridine + Ammonia (R01878, EC 3.5.4.5). Catalysed by cytidine deaminase: ERJ70_10100.
- Cytidine <=> Cytosine. Cytidine + Orthophosphate <=> Cytosine + alpha-D-Ribose 1-phosphate (R02296, EC 2.4.2.2). Catalysed by pyrimidine-nucleoside phosphorylase: ERJ70_10640.
- dCMP => dUMP. dCMP + H2O <=> dUMP + Ammonia (R01663, EC 3.5.4.12). Catalysed by dCMP deaminase: ERJ70_11645.
- dUMP => dUDP. ATP + dUMP <=> ADP + dUDP (R02098, EC 2.7.4.9). Catalysed by dTMP kinase: ERJ70_19300.
- dUMP => Deoxyuridine. dUMP + H2O <=> Deoxyuridine + Orthophosphate (R02102, EC 3.1.3.5). Catalysed by 5'-nucleotidase: ERJ70_16640.
- Deoxyuridine => dUMP. ATP + Deoxyuridine <=> ADP + dUMP (R02099, EC 2.7.1.21). Catalysed by thymidine kinase: ERJ70_17260.
- dCMP => Deoxycytidine. dCMP + H2O <=> Deoxycytidine + Orthophosphate (R01664, EC 3.1.3.5). Catalysed by 5'-nucleotidase: ERJ70_16640.
- Deoxycytidine => dCMP. ATP + Deoxycytidine <=> ADP + dCMP (R01666, EC 2.7.1.74). Catalysed by deoxyadenosine/deoxycytidine kinase: ERJ70_19170.
- dCMP <=> dCDP. ATP + dCMP <=> ADP + dCDP (R01665, EC 2.7.4.25). Catalysed by CMP/dCMP kinase: ERJ70_10385.
- Deoxycytidine => Deoxyuridine. Deoxycytidine + H2O <=> Deoxyuridine + Ammonia (R02485, EC 3.5.4.5). Catalysed by cytidine deaminase: ERJ70_10100.
- dTMP => Thymidine. dTMP + H2O <=> Thymidine + Orthophosphate (R01569, EC 3.1.3.5). Catalysed by 5'-nucleotidase: ERJ70_16640.
- Thymidine => dTMP. ATP + Thymidine <=> ADP + dTMP (R01567, EC 2.7.1.21). Catalysed by thymidine kinase: ERJ70_17260.
- Thymidine <=> Thymine. Thymidine + Orthophosphate <=> Thymine + 2-Deoxy-D-ribose 1-phosphate (R01570, EC 2.4.2.2). Catalysed by pyrimidine-nucleoside phosphorylase: ERJ70_10640.
- dTTP => dTMP. dTTP + H2O <=> dTMP + Diphosphate (R11323, EC 3.6.1.-). Catalysed by nucleoside triphosphate pyrophosphatase: ERJ70_12060.
- Adenosine <=> Adenine. Adenosine + Orthophosphate <=> Adenine + alpha-D-Ribose 1-phosphate (R01561, EC 2.4.2.1). Catalysed by purine-nucleoside phosphorylase: ERJ70_10645; purine-nucleoside phosphorylase: deoD; purine-nucleoside/S-methyl-5'-thioadenosine phosphorylase / adenosine deaminase: pgeF.
- Xanthine => Xanthosine 5'-phosphate. Xanthosine 5'-phosphate + Diphosphate <=> Xanthine + 5-Phospho-alpha-D-ribose 1-diphosphate (R02142, EC 2.4.2.22, 2.4.2.8). Catalysed by hypoxanthine phosphoribosyltransferase: hpt; xanthine phosphoribosyltransferase: ERJ70_15785.
- Xanthosine 5'-phosphate => Xanthosine. Xanthosine 5'-phosphate + H2O <=> Xanthosine + Orthophosphate (R02719, EC 3.1.3.5). Catalysed by 5'-nucleotidase: ERJ70_16640.
- Xanthosine <=> Xanthine. Xanthosine + Orthophosphate <=> Xanthine + alpha-D-Ribose 1-phosphate (R02297, EC 2.4.2.1). Catalysed by purine-nucleoside phosphorylase: ERJ70_10645; purine-nucleoside phosphorylase: deoD.
- UTP => UMP. UTP + H2O <=> UMP + Diphosphate (R00662, EC 3.6.1.-). Catalysed by nucleoside triphosphate pyrophosphatase: ERJ70_12060.
- CTP => CMP. CTP + H2O <=> CMP + Diphosphate (R00515, EC 3.6.1.-). Catalysed by nucleoside triphosphate pyrophosphatase: ERJ70_12060.
- XTP => Xanthosine 5'-phosphate. XTP + H2O <=> Xanthosine 5'-phosphate + Diphosphate (R02720, EC 3.6.1.66). Catalysed by XTP/dITP diphosphohydrolase: ERJ70_12255.
- dIDP <=> dITP. ATP + dIDP <=> ADP + dITP (R03530, EC 2.7.4.6). Catalysed by nucleoside-diphosphate kinase: ERJ70_10300.
- dITP => 2'-Deoxyinosine 5'-phosphate. dITP + H2O <=> 2'-Deoxyinosine 5'-phosphate + Diphosphate (R03531, EC 3.6.1.66). Catalysed by XTP/dITP diphosphohydrolase: ERJ70_12255.
- 2'-Deoxyinosine 5'-phosphate => Deoxyinosine. 2'-Deoxyinosine 5'-phosphate + H2O <=> Deoxyinosine + Orthophosphate (R12958, EC 3.1.3.5). Catalysed by 5'-nucleotidase: ERJ70_16640.
- Deoxyinosine <=> Hypoxanthine. Deoxyinosine + Orthophosphate <=> Hypoxanthine + 2-Deoxy-D-ribose 1-phosphate (R02748, EC 2.4.2.1). Catalysed by purine-nucleoside phosphorylase: ERJ70_10645; purine-nucleoside phosphorylase: deoD.
- XTP => XDP. XTP + H2O <=> XDP + Orthophosphate (R12589, EC 3.6.1.73). Catalysed by inosine/xanthosine triphosphatase: ERJ70_12905.
- ITP => IDP. ITP + H2O <=> IDP + Orthophosphate (R00719, EC 3.6.1.73). Catalysed by inosine/xanthosine triphosphatase: ERJ70_12905.
- IDP <=> ITP. ATP + IDP <=> ADP + ITP (R00722, EC 2.7.4.6). Catalysed by nucleoside-diphosphate kinase: ERJ70_10300.
- dAMP <=> dADP. ATP + dAMP <=> ADP + dADP (R01547, EC 2.7.4.3). Catalysed by adenylate kinase: ERJ70_00220.
- dAMP => Deoxyadenosine. dAMP + H2O <=> Deoxyadenosine + Orthophosphate (R02088, EC 3.1.3.5). Catalysed by 5'-nucleotidase: ERJ70_16640.
- Deoxyadenosine => dAMP. ATP + Deoxyadenosine <=> ADP + dAMP (R02089, EC 2.7.1.76). Catalysed by deoxyadenosine/deoxycytidine kinase: ERJ70_19170.
- Deoxyadenosine => Deoxyinosine. Deoxyadenosine + H2O <=> Deoxyinosine + Ammonia (R02556, EC 3.5.4.4). Catalysed by adenosine deaminase: add.
- Deoxyadenosine <=> Adenine. Deoxyadenosine + Orthophosphate <=> Adenine + 2-Deoxy-D-ribose 1-phosphate (R02557, EC 2.4.2.1). Catalysed by purine-nucleoside phosphorylase: ERJ70_10645; purine-nucleoside phosphorylase: deoD.

Name of this pathway: Nucleotide metabolism - Sediminibacillus dalangtanensis
KEGG pathway sedd01232
Class: Pathway map

[Modules complete in this genome]
- Adenine ribonucleotide biosynthesis, IMP => ADP,ATP (M00049)
- Guanine ribonucleotide biosynthesis, IMP => GDP,GTP (M00050)
- Pyrimidine ribonucleotide biosynthesis, UMP => UDP/UTP,CDP/CTP (M00052)
- Deoxyribonucleotide biosynthesis, ADP/GDP/CDP/UDP => dATP/dGTP/dCTP/dUTP (M00053)
